One subsystem of AGORA2 Staphylococcus aureus M0946, a genome-scale metabolic model of Staphylococcus aureus M0946, version 2.01: 4 reactions and 4 genes.

1. Adenine Phosphoribosyltransferase, EC 2.4.2.7, 2.4.2.8
   Adenine + 5-Phospho-alpha-D-ribose 1-diphosphate → AMP + Diphosphate  (cytosol)
   Genes: WUK_RS12470
   Rhea 16612; KEGG R00190; MetaNetX MNXR95482

2. Guanine Phosphoribosyltransferase, EC 2.4.2.22, 2.4.2.7, 2.4.2.8
   Guanine + 5-Phospho-alpha-D-ribose 1-diphosphate → GMP + Diphosphate  (cytosol)
   Genes: WUK_RS04385
   Rhea 25427; KEGG R01229; MetaNetX MNXR100409

3. Hypoxanthine Phosphoribosyltransferase (Hypoxanthine), EC 2.4.2.8
   Hypoxanthine + 5-Phospho-alpha-D-ribose 1-diphosphate → IMP + Diphosphate  (cytosol)
   Genes: WUK_RS04385
   Rhea 17976; KEGG R01132; MetaNetX MNXR100752

4. uracil phosphoribosyltransferase, EC 2.4.2.9
   5-Phospho-alpha-D-ribose 1-diphosphate + uracil → Diphosphate + UMP  (cytosol)
   Genes: WUK_RS15040 and (WUK_RS15040 or WUK_RS09875)
   KEGG R00966; MetaNetX MNXR105142

Genes: WUK_RS12470, WUK_RS04385, WUK_RS15040, WUK_RS09875

Subsystem: Nucleotide salvage pathway